inosine-5'-phosphate biosynthesis I in Nostoc punctiforme
Subsystem of Nostoc-punctiforme (paromita98/RECONSTRUCTION-OF-GENOME-SCALE-METABOLIC-MODEL), a genome-scale metabolic model of Nostoc punctiforme. It holds 9 reactions and 4 genes.

reaction | equation | compartment | EC | gene rule | PMID
N6-(1,2-dicarboxyethyl)AMP AMP-lyase (fumarate-forming) | Adenylosuccinate ⇌ AMP + Fumarate | cytosol | 4.3.2.2 | NC_010628_1_3137014_3135722 | -
1-(5'-Phosphoribosyl)-5-amino-4-(N-succinocarboxamide)-imidazole AMP-lyase | SAICAR ⇌ H+ + Fumarate + AICAR | cytosol | 4.3.2.2 | NC_010628_1_3137014_3135722 | -
10-Formyltetrahydrofolate:5'-phosphoribosyl-5-amino-4-imidazolecarboxamide formyltransferase | 10-Formyltetrahydrofolate + AICAR ⇌ Tetrahydrofolate + FAICAR | cytosol | 2.1.2.3 | NC_010628_1_7795995_7794454 | -
IMP 1,2-hydrolase (decyclizing) | H2O + IMP ⇌ FAICAR | cytosol | 3.5.4.10 | NC_010628_1_7795995_7794454 | -
5-amino-1-(5-phospho-D-ribosyl)imidazole:carbon-dioxide ligase (ADP-forming) | ATP + H2CO3 + AIR → Phosphate + H+ + ADP + 5-phosphoribosyl-5-carboxyaminoimidazole | cytosol | 6.3.4.18 | - | -
5-carboxyamino-1-(5-phospho-D-ribosyl)imidazole carboxymutase | 5-phosphoribosyl-5-carboxyaminoimidazole ⇌ 5'-Phosphoribosyl-4-carboxy-5-aminoimidazole | cytosol | 5.4.99.18 | - | -
1-(5-Phosphoribosyl)-5-amino-4-carboxyimidazole:L-aspartate ligase (ADP-forming) | ATP + L-Aspartate + 5'-Phosphoribosyl-4-carboxy-5-aminoimidazole → Phosphate + H+ + ADP + SAICAR | cytosol | 6.3.2.6 | NC_010628_1_3623841_3624557 | -
NCAIR synthetase and NCAIR mutase | ATP + H2CO3 + AIR → Phosphate + H+ + ADP + 5'-Phosphoribosyl-4-carboxy-5-aminoimidazole | cytosol | - | NC_010628_1_7201818_7202570 | -
phosphoribosylaminoimidazole carboxylase (ATP-dependent) | H2O + CO2 + ATP + AIR → Phosphate + 2 H+ + ADP + 5'-Phosphoribosyl-4-carboxy-5-aminoimidazole | cytosol | 6.3.4.18 | - | -

Genes: NC_010628_1_3137014_3135722, NC_010628_1_7795995_7794454, NC_010628_1_3623841_3624557, NC_010628_1_7201818_7202570